bin9.mdl (vicru93/Community-scale-metabolic-modelling-in-AD): Glycine, serine and threonine metabolism
Organism: an organism or community that the file does not name
16 reactions and 27 genes.
The model file names no subsystems; reactions are grouped by the subsystem or pathway that their identifiers have in BiGG, VMH, KEGG or MetaCyc, so a group may be only a fragment of its pathway.

1. dihydrolipoylprotein:NAD+ oxidoreductase, EC 1.8.1.4
   NAD + Dihydrolipolprotein ⇌ NADH + H+ + Lipoylprotein  (cytosol)
   Genes: bin9_SPAdes_re-assembly_contigs.fa_assembly.RAST.CDS.1022 and bin9_SPAdes_re-assembly_contigs.fa_assembly.RAST.CDS.1022_mRNA

2. glycine:lipoylprotein oxidoreductase (decarboxylating and acceptor-aminomethylating), EC 1.4.4.2
   Glycine + H+ + Lipoylprotein → CO2 + S-Aminomethyldihydrolipoylprotein  (cytosol)
   Genes: (bin9_SPAdes_re-assembly_contigs.fa_assembly.RAST.CDS.1716 and bin9_SPAdes_re-assembly_contigs.fa_assembly.RAST.CDS.1716_mRNA) or (bin9_SPAdes_re-assembly_contigs.fa_assembly.RAST.CDS.1715_mRNA and bin9_SPAdes_re-assembly_contigs.fa_assembly.RAST.CDS.1715)

3. ATP:(R)-glycerate 3-phosphotransferase, EC 2.7.1.31
   ATP + Glycerate → ADP + H+ + 3-Phosphoglycerate  (cytosol)
   Genes: bin9_SPAdes_re-assembly_contigs.fa_assembly.RAST.CDS.1071_mRNA and bin9_SPAdes_re-assembly_contigs.fa_assembly.RAST.CDS.1071

4. 3-Phospho-D-glycerate:NAD+ 2-oxidoreductase, EC 1.1.1.95
   NAD + 3-Phosphoglycerate ⇌ NADH + H+ + 3-Phosphonooxypyruvate  (cytosol)
   Genes: bin9_SPAdes_re-assembly_contigs.fa_assembly.RAST.CDS.1117_mRNA and bin9_SPAdes_re-assembly_contigs.fa_assembly.RAST.CDS.1652_mRNA and bin9_SPAdes_re-assembly_contigs.fa_assembly.RAST.CDS.1541 and bin9_SPAdes_re-assembly_contigs.fa_assembly.RAST.CDS.1652 and bin9_SPAdes_re-assembly_contigs.fa_assembly.RAST.CDS.121 and bin9_SPAdes_re-assembly_contigs.fa_assembly.RAST.CDS.121_mRNA and bin9_SPAdes_re-assembly_contigs.fa_assembly.RAST.CDS.1117 and bin9_SPAdes_re-assembly_contigs.fa_assembly.RAST.CDS.1541_mRNA

5. 3-Phosphoserine:2-oxoglutarate aminotransferase, EC 2.6.1.52
   2-Oxoglutarate + phosphoserine ⇌ L-Glutamate + 3-Phosphonooxypyruvate  (cytosol)
   Genes: bin9_SPAdes_re-assembly_contigs.fa_assembly.RAST.CDS.592 and bin9_SPAdes_re-assembly_contigs.fa_assembly.RAST.CDS.592_mRNA

6. L-Homoserine:NAD+ oxidoreductase, EC 1.1.1.3
   NAD + L-Homoserine ⇌ NADH + H+ + L-Aspartate4-semialdehyde  (cytosol)
   Genes: bin9_SPAdes_re-assembly_contigs.fa_assembly.RAST.CDS.115_mRNA and bin9_SPAdes_re-assembly_contigs.fa_assembly.RAST.CDS.115

7. L-Homoserine:NADP+ oxidoreductase, EC 1.1.1.3
   NADP + L-Homoserine ⇌ NADPH + H+ + L-Aspartate4-semialdehyde  (cytosol)
   Genes: bin9_SPAdes_re-assembly_contigs.fa_assembly.RAST.CDS.115_mRNA and bin9_SPAdes_re-assembly_contigs.fa_assembly.RAST.CDS.115

8. L-Threonine:NAD+ oxidoreductase, EC 1.1.1.103
   NAD + L-Threonine ⇌ NADH + H+ + L-2-Amino-acetoacetate  (cytosol)
   Genes: bin9_SPAdes_re-assembly_contigs.fa_assembly.RAST.CDS.913

9. L-threonine acetaldehyde-lyase (glycine-forming), EC 4.1.2.5
   L-Threonine ⇌ Glycine + Acetaldehyde  (cytosol)
   Genes: bin9_SPAdes_re-assembly_contigs.fa_assembly.RAST.CDS.33 and bin9_SPAdes_re-assembly_contigs.fa_assembly.RAST.CDS.33_mRNA

10. 5,10-Methylenetetrahydrofolate:glycine hydroxymethyltransferase, EC 2.1.2.1
   H2O + Glycine + 5-10-Methylenetetrahydrofolate ⇌ L-Serine + Tetrahydrofolate  (cytosol)
   Genes: bin9_SPAdes_re-assembly_contigs.fa_assembly.RAST.CDS.247 and bin9_SPAdes_re-assembly_contigs.fa_assembly.RAST.CDS.247_mRNA

11. L-Allothreonine acetaldehyde-lyase, EC 4.1.2.49, 4.1.2.5, 4.1.2.48
   L-Allothreonine ⇌ Glycine + Acetaldehyde  (cytosol)
   Genes: bin9_SPAdes_re-assembly_contigs.fa_assembly.RAST.CDS.33 and bin9_SPAdes_re-assembly_contigs.fa_assembly.RAST.CDS.33_mRNA

12. Acetyl-CoA:glycine C-acetyltransferase, EC 2.3.1.29
   Acetyl-CoA + Glycine → CoA + L-2-Amino-acetoacetate  (cytosol)
   Genes: bin9_SPAdes_re-assembly_contigs.fa_assembly.RAST.CDS.1608_mRNA and bin9_SPAdes_re-assembly_contigs.fa_assembly.RAST.CDS.1608

13. ATP:L-aspartate 4-phosphotransferase, EC 2.7.2.4
   ATP + L-Aspartate → 4-Phospho-L-aspartate + ADP  (cytosol)

14. L-Aspartate-4-semialdehyde:NADP+ oxidoreductase (phosphorylating), EC 1.2.1.11
   NADPH + H+ + 4-Phospho-L-aspartate → NADP + Phosphate + L-Aspartate4-semialdehyde  (cytosol)

15. O-phospho-L-serine phosphohydrolase, EC 3.1.3.3
   H2O + phosphoserine → Phosphate + L-Serine  (cytosol)

16. Glycine:ferricytochrome-c oxidoreductase (deaminating), EC 1.4.2.1
   NH3 + Glyoxalate + 2 H+ + 2 Cytochrome c2+ → H2O + Glycine + 2 Cytochrome c3+  (cytosol)